Xylene degradation in Clostridioides difficile QCD 76w55
Subsystem of AGORA2 Clostridioides difficile QCD 76w55, a genome-scale metabolic model of Clostridioides difficile QCD 76w55, version 2.01. It holds 3 reactions and 2 genes.

reaction | equation | compartment | EC | gene rule | PMID
2-Hydroxy-3-carboxy-6-oxo-7-methylocta-2,4-dienoate carboxy-lyase | 2-Hydroxy-3-carboxy-6-oxo-7-methylocta-2,4-dienoate + H+ <-> 2-Hydroxy-6-oxo-7-methylocta-2,4-dienoate + CO2 | cytosol | - | WP_009893631.1 | -
2-Hydroxy-6-oxo-7-methylocta-2,4-dienoate acylhydrolase | 2-Hydroxy-6-oxo-7-methylocta-2,4-dienoate + H2O <-> H+ + Isobutyrate, 2-Methylpropanoate + 2-Oxopent-4-enoate | cytosol | - | UAA_RS0219050 | -
2-hydroxymuconic semi-aldehyde (m-xylene) | Acetate + H+ + 2-Oxopent-4-enoate <-> 2-Hydroxy-6-oxo-hept-2,4-dienoate + H2O | cytosol | - | UAA_RS0219050 | -